Cardiolipin Biosynthesis CL(12:0/18:2(9Z,11Z)/19:0/25:0) (SMP0191261)

Organism: Homo sapiens
Category: Metabolite Pathway / Metabolic

Summary:
Cardiolipin (CL) is an important component of the inner mitochondrial membrane where it constitutes about 20% of the total lipid composition. It is essential for the optimal function of numerous enzymes that are involved in mitochondrial energy metabolism (Wikipedia). Cardiolipin biosynthesis occurs mainly in the mitochondria, but there also exists an alternative synthesis route for CDP-diacylglycerol that takes place in the endoplasmic reticulum. This second route may supplement this pathway. All membrane-localized enzymes are coloured dark green in the image. First, dihydroxyacetone phosphate (or glycerone phosphate) from glycolysis is used by the cytosolic enzyme glycerol-3-phosphate dehydrogenase [NAD(+)] to synthesize sn-glycerol 3-phosphate. Second, the mitochondrial outer membrane enzyme glycerol-3-phosphate acyltransferase esterifies an acyl-group to the sn-1 position of sn-glycerol 3-phosphate to form 1-acyl-sn-glycerol 3-phosphate (lysophosphatidic acid or LPA). Third, the enzyme 1-acyl-sn-glycerol-3-phosphate acyltransferase converts LPA into phosphatidic acid (PA or 1,2-diacyl-sn-glycerol 3-phosphate) by esterifying an acyl-group to the sn-2 position of the glycerol backbone. PA is then transferred to the inner mitochondrial membrane to continue cardiolipin synthesis. Fourth, magnesium-dependent phosphatidate cytidylyltransferase catalyzes the conversion of PA into CDP-diacylglycerol. Fifth, CDP-diacylglycerol--glycerol-3-phosphate 3-phosphatidyltransferase synthesizes phosphatidylglycerophosphate (PGP). Sixth, phosphatidylglycerophosphatase and protein-tyrosine phosphatase dephosphorylates PGP to form phosphatidylglycerol (PG). Last, cardiolipin synthase catalyzes the synthesis of cardiolipin by transferring a phosphatidyl group from a second CDP-diacylglycerol to PG. It requires a divalent metal cation cofactor.

References:
PMID 16678169, PMID 21173190, PMID 22409430, PMID 18238778, PMID 16460752, PMID 24549054, PMID 7772607, PMID 14702039, PMID 17974005